One subsystem of AGORA2 Enterococcus faecium VAN 327, a genome-scale metabolic model of Enterococcus faecium VAN 327, version 2.01: 4 reactions and 5 genes.

- D-Erythrose 4-phosphate + H2O + NAD+ ⇌ 4-Phospho-D-erythronate + 2 H+ + NADH in the cytosol. Erythrose 4-phosphate dehydrogenase (EC 1.2.1.72), encoded by 1169279.3.1190.peg or 1169279.3.750.peg. MetaNetX MNXR1822.
- 4-Phospho-D-erythronate + NAD+ ⇌ H+ + NADH + 2-Oxo-3-hydroxy-4-phosphobutanoate in the cytosol. Erythronate 4-phosphate (4per) dehydrogenase (EC 1.1.1.290), encoded by 1169279.3.1939_4.peg or 1169279.3.2373_4.peg. MetaNetX MNXR4160.
- Glyceraldehyde 3-phosphate + L-glutamine + D-ribulose 5-phosphate(2-) → L-glutamate + 3 H2O + H+ + phosphate + Pyridoxal 5-phosphate in the cytosol. Pyridoxine biosynthesis glutamine amidotransferase (EC 2.4.2.-), no gene assigned. MetaNetX MNXR79873.
- ATP + Pyridoxal → ADP + H+ + Pyridoxal 5-phosphate in the cytosol. Pyridoxal Kinase (EC 2.7.1.35), encoded by 1169279.3.1301_12.peg. Rhea 10227; KEGG R00174; MetaNetX MNXR103361.

Genes: 1169279.3.1190.peg, 1169279.3.750.peg, 1169279.3.1939_4.peg, 1169279.3.2373_4.peg, 1169279.3.1301_12.peg

Subsystem: Vitamin B6 metabolism